Lactobacillus casei Lc-10 (Tjmoutinho/Lactobacillus), a genome-scale metabolic model of Lacticaseibacillus casei: subsystems with one or two reactions
The model file names no subsystems; reactions are grouped by the subsystem or pathway that their identifiers have in BiGG, VMH, KEGG or MetaCyc, so a group may be only a fragment of its pathway.

Biosynthesis of siderophore group nonribosomal peptides
- H2O + Isochorismate => Pyruvate + 2,3-Dihydroxy-2,3-dihydrobenzoate in the cytosol. Isochorismate pyruvate-hydrolase (EC 3.3.2.1), encoded by 1051655_._5_._peg_._2691 or 1051655_._5_._peg_._2692.

Limonene and pinene degradation
- H2O + NAD + trans-2-Methyl-5-isopropylhexa-2,5-dienal <=> NADH + 2 H+ + trans-2-Methyl-5-isopropylhexa-2,5-dienoic acid in the cytosol. trans-2-Methyl-5-isopropylhexa-2,5-dienal dehydrogenase (EC 1.2.1.-), encoded by 1051655_._5_._peg_._92.
- H2O + NAD + cis-2-Methyl-5-isopropylhexa-2,5-dienal <=> NADH + 2 H+ + cis-2-Methyl-5-isopropylhexa-2,5-dienoic acid in the cytosol. cis-2-Methyl-5-isopropylhexa-2,5-dienal dehydrogenase (EC 1.2.1.-), encoded by 1051655_._5_._peg_._92.

S-adenosyl-L-methionine cycle I
- S-Ribosylhomocysteine => Homocysteine + 4-5-dihydroxy-2-3-pentanedione in the cytosol. S-ribosylhomocysteine lyase (EC 4.4.1.21), encoded by 1051655_._5_._peg_._700.

superpathway of purines degradation in plants
- H2O + H+ + Guanosine <=> NH3 + Xanthosine in the cytosol. Guanosine aminohydrolase (EC 3.5.4.15), encoded by 1051655_._5_._peg_._1427.

glycerol-3-phosphate to cytochrome bo oxidase electron transfer
- Glycerol-3-phosphate + Ubiquinone-8 => Glycerone-phosphate + Ubiquinol-8 in the cytosol. sn-glycerol 3-phosphate:ubiquinone-8 oxidoreductase (EC 1.1.5.3, 1.1.99.5), encoded by 1051655_._5_._peg_._597.
- Glycerol-3-phosphate + 2-Demethylmenaquinone 8 => Glycerone-phosphate + 2-Demethylmenaquinol 8 in the cytosol. anaerobic glycerol-3-phosphate dehydrogenase (EC 1.1.5.3, 1.1.99.5), encoded by 1051655_._5_._peg_._597.

(aminomethyl)phosphonate degradation
- H2O + PPi => 2 Phosphate + H+ in the cytosol. diphosphate phosphohydrolase (EC 3.6.1.1), encoded by 1051655_._5_._peg_._1412 or 1051655_._5_._peg_._1522.

Phosphonate and phosphinate metabolism
- CTP + Ciliatine <=> PPi + H+ + CMPciliatine in the cytosol. CTP:ethanolamine-phosphate cytidylyltransferase (EC 2.7.7.14), encoded by 1051655_._5_._peg_._1690.

Ascorbate and aldarate metabolism
- D-Mucic acid => H2O + 5-Dehydro-4-deoxy-D-glucarate in the cytosol. galactarate hydro-lyase (5-dehydro-4-deoxy-D-glucarate-forming) (EC 4.2.1.42), encoded by 1051655_._5_._peg_._1993 or 1051655_._5_._peg_._2857.
- Phosphate + H+ + GDP-L-galactose <=> GDP + L-Galactose 1-phosphate in the cytosol. rxn07493 (EC 2.7.7.-, 2.7.7.69), encoded by 1051655_._5_._peg_._1381.

Taurine and hypotaurine metabolism
- ATP + Acetate <=> ADP + Acetylphosphate in the cytosol. ATP:acetate phosphotransferase (EC 2.7.2.1, 2.7.2.15), encoded by 1051655_._5_._peg_._173 or 1051655_._5_._peg_._2159.
- Phosphate + Acetyl-CoA <=> CoA + Acetylphosphate in the cytosol. acetyl-CoA:phosphate acetyltransferase (EC 2.3.1.8), encoded by 1051655_._5_._peg_._933.

pyruvate fermentation to opines
- H2O + NAD + beta-Alanopine <=> NADH + Pyruvate + H+ + beta-Alanine in the cytosol. N-(D-1-carboxyethyl)-beta-alanine:NAD+ oxidoreductase (beta-alanine-forming) (EC 1.5.1.26), encoded by 1051655_._5_._peg_._1385.

Phenylalanine metabolism
- NAD + CoA + Acetaldehyde <=> NADH + Acetyl-CoA + H+ in the cytosol. acetaldehyde:NAD+ oxidoreductase (CoA-acetylating) (EC 1.2.1.10), encoded by 1051655_._5_._peg_._708.
- 2-Oxoglutarate + L-Phenylalanine <=> L-Glutamate + Phenylpyruvate in the cytosol. L-Phenylalanine:2-oxoglutarate aminotransferase (EC 2.6.1.1, 2.6.1.5, 2.6.1.57), encoded by (1051655_._5_._peg_._2145 or 1051655_._5_._peg_._2146 or 1051655_._5_._peg_._771) or (1051655_._5_._peg_._1425 or 1051655_._5_._peg_._1435).

Fatty Acid Degradation
- 2 Acetyl-CoA <=> CoA + Acetoacetyl-CoA in the cytosol. Acetyl-CoA:acetyl-CoA C-acetyltransferase (EC 2.3.1.9), encoded by 1051655_._5_._peg_._1790 or 1051655_._5_._peg_._1790.
- NAD + 1-Alcohol <=> NADH + H+ + RCHO in the cytosol. primary_alcohol:NAD+ oxidoreductase (EC 1.1.1.1, 1.1.1.71), encoded by 1051655_._5_._peg_._2186 or 1051655_._5_._peg_._708.

Steroid biosynthesis
- S-Adenosyl-L-methionine + Cycloartenol <=> S-Adenosyl-homocysteine + H+ + 24-Methylenecycloartanol in the cytosol. rxn07312 (EC 2.1.1.41), encoded by 1051655_._5_._peg_._1384.
- S-Adenosyl-L-methionine + Zymosterol <=> S-Adenosyl-homocysteine + H+ + Fecosterol in the cytosol. S-Adenosyl-L-methionine:zymosterol C-methyltransferase (EC 2.1.1.41), encoded by 1051655_._5_._peg_._1384.

fructan biosynthesis
- 2 Sucrose <=> D-Glucose + 1F-beta-D-Fructosylsucrose in the cytosol. sucrose:sucrose 1'-beta-D-fructosyltransferase (EC 2.4.1.99), encoded by 1051655_._5_._peg_._1809.

glycerol degradation I
- Glycerol [cytosol] <=> Glycerol [extracellular]. glycerol transport in/out via diffusion reversible, encoded by 1051655_._5_._peg_._596 or 1051655_._5_._peg_._736.

citrate lyase activation
- ATP + Dephospho-CoA <=> Adenine + 2'-(5''-triphosphoribosyl)-3'-dephospho-CoA in the cytosol. ATP:3'-dephospho-CoA 5-triphosphoribosyltransferase (EC 2.4.2.52, 2.7.8.25), encoded by 1051655_._5_._peg_._1117.

Clavulanic acid biosynthesis
- L-Arginine + Glyceraldehyde3-phosphate <=> Phosphate + H+ + L-N2-(2-Carboxyethyl)arginine in the cytosol. rxn03762 (EC 2.5.1.66), encoded by 1051655_._5_._peg_._2549.

Synthesis and degradation of ketone bodies
- H2O + Acetyl-CoA + Acetoacetyl-CoA => CoA + H+ + HMG-CoA in the cytosol. acetyl-CoA:acetoacetyl-CoA C-acetyltransferase (thioester-hydrolysing, carboxymethyl-forming) (EC 2.3.3.10, 4.1.3.5), encoded by 1051655_._5_._peg_._1788.

Arachidonic acid metabolism
- 2 GSH + 15(S)-HPETE <=> H2O + Oxidized glutathione + 15(S)-HETE in the cytosol. Glutathione: 15-HPETE oxidoreductase (EC 1.11.1.9), encoded by 1051655_._5_._peg_._794.
- 2 GSH + 5(S)-HPETE <=> H2O + Oxidized glutathione + 5-HETE in the cytosol. Glutathione: 5-HPETE oxidoreductase (EC 1.11.1.9), encoded by 1051655_._5_._peg_._794.

Ether lipid metabolism
- CMP + 2 H+ + Plasmenylethanolamine <=> CDPethanolamine + 1-Alkenyl-2-acylglycerol in the cytosol. rxn07261 (EC 2.7.8.1), encoded by 1051655_._5_._peg_._1268.
- CDPethanolamine + 1-Alkyl-2-acylglycerol <=> CMP + 2 H+ + 1-Alkyl-2-acylglycerophosphoethanolamine in the cytosol. CDPethanolamine:1-alkyl-2-acylglycerol ethanolaminephosphotransferase (EC 2.7.8.1), encoded by 1051655_._5_._peg_._1268.

Lipoic acid metabolism
- ATP + Lipoate <=> PPi + Lipoyl-AMP in the cytosol. ATP:lipoate adenylyltransferase (EC 2.7.7.63), encoded by 1051655_._5_._peg_._1472.

succinoglycan biosynthesis
- UDP-galactose + Undecaprenylphosphate <=> UMP + alpha-D-Galactosyl-diphosphoundecaprenol in the cytosol. UDP galactose:undecaprenyl-phosphate galactose phosphotransferase (EC 2.7.8.6), encoded by 1051655_._5_._peg_._1996 or 1051655_._5_._peg_._2861.

Selenocompound metabolism
- H+ + Selenophosphate + L-Seryl-tRNA(Sec) <=> Phosphate + L-Selenocysteinyl-tRNA(Sec) in the cytosol. selenophosphate:L-seryl-tRNASec selenium transferase (EC 2.9.1.1), encoded by 1051655_._5_._peg_._1696 or 1051655_._5_._peg_._904.

superoxide radicals degradation
- 2 H+ + 2 O2- => O2 + H2O2 in the cytosol. Superoxide:superoxide oxidoreductase (EC 1.15.1.1), encoded by 1051655_._5_._peg_._1845.

Polycyclic aromatic hydrocarbon degradation
- H2O + NAD + 1-Hydroxy-2-naphthaldehyde <=> NADH + 2 H+ + 1-Hydroxy-2-naphthoate in the cytosol. rxn03921 (EC 1.2.1.-), encoded by 1051655_._5_._peg_._92.
- H2O + NAD + o-Formylbenzoic acid <=> NADH + 2 H+ + Phthalate in the cytosol. 2-formylbenzoate:NAD+ oxidoreductase (EC 1.2.1.78), encoded by 1051655_._5_._peg_._92.

Lysine degradation
- 2-Oxo-6-aminocaproate => H2O + H+ + delta1-Piperideine-2-carboxylate in the cytosol. 6-Amino-2-oxohexanoate cyclation, no gene assigned.
- H2O + NADP + Lysopine <=> NADPH + Pyruvate + L-Lysine + H+ in the cytosol. N2-(D-1-carboxylethyl)-L-lysine:NADP+ oxidoreductase (L-lysine-forming) (EC 1.5.1.16), encoded by 1051655_._5_._peg_._1812.

Flavone and flavonol biosynthesis
- S-Adenosyl-L-methionine + Apigenin <=> S-Adenosyl-homocysteine + H+ + Acacetin in the cytosol. S-Adenosyl-L-methionine:5,7,4'-trihydroxyflavone 4'-O-methyltransferase (EC 2.1.1.75), encoded by 1051655_._5_._peg_._2093.

rubber biosynthesis
- Isopentenyldiphosphate + Farnesyldiphosphate => PPi + H+ + trans,trans,cis-Geranylgeranyl diphosphate in the cytosol. Farnesyl diphosphate:Isopentenyl diphosphate farnesyl cistransferase (EC 2.5.1.-), encoded by 1051655_._5_._peg_._1577.

Nitrogen metabolism
- H2O + NADP + Nitrite <=> NADPH + H+ + Nitrate in the cytosol. nitrite:NADP+ oxidoreductase (EC 1.7.1.2, 1.7.1.3), encoded by 1051655_._5_._peg_._838.

sophoraflavanone G biosynthesis
- DMAPP + Leachianone G <=> PPi + H+ + Sophoraflavanone G in the cytosol. dimethylallyl-diphosphate:leachianone-G 2''-dimethylallyltransferase (EC 2.5.1.71), encoded by 1051655_._5_._peg_._1659.

glycerol degradation V
- Phosphoenolpyruvate + Glycerone <=> Pyruvate + Glycerone-phosphate in the cytosol. Phosphoenolpyruvate:glycerone phosphotransferase (EC 2.7.1.121), encoded by 1051655_._5_._peg_._448 or 1051655_._5_._peg_._448 or 1051655_._5_._peg_._449 or 1051655_._5_._peg_._450.

heterolactic fermentation
- NAD + 6-Phospho-D-gluconate <=> NADH + CO2 + D-Ribulose5-phosphate in the cytosol. rxn11040 (EC 1.1.1.343, 1.1.1.44), encoded by 1051655_._5_._peg_._1684 or 1051655_._5_._peg_._246.

ATP biosynthesis
- ADP [cytosol] + Phosphate [cytosol] + 4 H+ [extracellular] <=> H2O [cytosol] + ATP [cytosol] + 3 H+ [cytosol]. F(1)-ATPase (EC 3.6.3.14, 7.1.2.2), encoded by 1051655_._5_._peg_._1122 and 1051655_._5_._peg_._1123 and 1051655_._5_._peg_._1124 and 1051655_._5_._peg_._1125 and 1051655_._5_._peg_._1126.

D-Alanine metabolism
- L-Alanine <=> D-Alanine in the cytosol. alanine racemase (EC 5.1.1.1), encoded by 1051655_._5_._peg_._2537 or 1051655_._5_._peg_._232.
- ATP + 2 D-Alanine => ADP + Phosphate + H+ + Ala-Ala in the cytosol. D-AlanineD-Alanine ligase (ADP-forming) (EC 6.3.2.4), no gene assigned.

Lipopolysaccharide biosynthesis
- CTP + KDO => PPi + H+ + CMP-KDO in the cytosol. CTP:3-deoxy-D-manno-octulosonate cytidylyltransferase (EC 2.7.7.38), encoded by 1051655_._5_._peg_._1576.

superpathway of methylglyoxal degradation
- D-Lactate + Ubiquinone-8 => Pyruvate + Ubiquinol-8 in the cytosol. D-lactate dehydrogenase (EC 1.1.-.-, 1.1.2.4, 1.1.5.-), encoded by 1051655_._5_._peg_._152 or 1051655_._5_._peg_._2144.

dibenzothiophene desulfurization
- H2O + 2'-Hydroxybiphenyl-2-sulfinate <=> Sulfite + 2-Biphenylol in the cytosol. 2'-hydroxybiphenyl-2-sulfinate sulfohydrolase (EC 3.13.1.3), encoded by 1051655_._5_._peg_._2663 or 1051655_._5_._peg_._909.

lactose degradation II
- H2O + 3-Ketolactose <=> beta-D-Glucose + 3-Keto-beta-D-galactose in the cytosol. 3-Ketolactose galactohydrolase (EC 3.2.1.23), encoded by 1051655_._5_._peg_._299.

Carotenoid biosynthesis
- Violaxanthin <=> Neoxanthin in the cytosol. violaxanthin-neoxanthin isomerase (epoxide-opening) (EC 5.3.99.9), encoded by 1051655_._5_._peg_._2121 or 1051655_._5_._peg_._2330.
- 9'-cis-Neoxanthin <=> 9-cis-Violaxanthin in the cytosol. violaxanthin-neoxanthin isomerase (epoxide-opening) (EC 5.3.99.9), encoded by 1051655_._5_._peg_._2121 or 1051655_._5_._peg_._2330.

Cyanoamino acid metabolism
- (Z)-Phenylacetaldehyde oxime <=> H2O + Benzyl cyanide in the cytosol. (Z)-phenylacetaldehyde-oxime hydro-lyase (EC 4.99.1.7), encoded by 1051655_._5_._peg_._2537.

ophiobolin F biosynthesis
- Isopentenyldiphosphate + Geranylgeranyl diphosphate => PPi + H+ + pendp in the cytosol. geranylgeranyl-diphosphate:isopentenyl-diphosphate transtransferase (EC 2.5.1.81), encoded by (1051655_._5_._peg_._2158 or 1051655_._5_._peg_._2318 or 1051655_._5_._peg_._2319) or 1051655_._5_._peg_._2317.

Metabolism of xenobiotics by cytochrome P450
- NADH + H+ + Chloral hydrate <=> H2O + NAD + Trichloroethanol in the cytosol. Trichloroethanol:NAD+ oxidoreductase (EC 1.1.1.1), encoded by 1051655_._5_._peg_._2186 or 1051655_._5_._peg_._708.

Glycosphingolipid biosynthesis - ganglio series
- CMP-N-acetylneuraminate + GM3 <=> CMP + H+ + GD3 in the cytosol. CMP-N-acetylneuraminate:alpha-N-acetylneuraminyl-2,3-beta-D-galactoside alpha-2,8-N-acetylneuraminyltransferase (EC 2.4.99.8), encoded by 1051655_._5_._peg_._1636 or 1051655_._5_._peg_._1638.
- H2O + GM1 <=> Galactose + GM2 in the cytosol. D-Galactosyl-N-acetyl-D-galactosaminyl-(N-acetylneuraminyl)-D- galactosyl-D-glucosylceramide galactohydrolase (EC 3.2.1.23), encoded by 1051655_._5_._peg_._299.

Benzoate degradation
- H+ + 4-Carboxymuconolactone => CO2 + 3-oxoadipate-enol-lactone in the cytosol. 4-Carboxymuconolactone carboxy-lyase (EC 4.1.1.44), encoded by 1051655_._5_._peg_._1170 or 1051655_._5_._peg_._1171.
- H2O + NAD + CO2 + Quinol => NADH + O2 + 2 H+ + 4-Hydroxybenzoate in the cytosol. 4-hydroxybenzoate,NADH:oxygen oxidoreductase (1-hydroxylating, decarboxylating) (EC 1.14.13.64), no gene assigned.

long-chain fatty acid activation
- ATP + CoA + ocdca => PPi + AMP + H+ + strcoa in the cytosol. acyl-coenzyme A ligase (EC 6.2.1.3), encoded by 1051655_._5_._peg_._2441.
- ATP + CoA + Myristic acid => PPi + AMP + H+ + Myristoyl-CoA in the cytosol. acyl-coenzyme A ligase (EC 6.2.1.3), encoded by 1051655_._5_._peg_._2441.

vicianin bioactivation
- Mandelonitrile + Vicianose <=> H2O + (R)-Vicianin in the cytosol. rxn02604 (EC 3.2.1.119), encoded by 1051655_._5_._peg_._2676.

L-lysine biosynthesis V
- NADPH + H+ + N2-Acetyl-L-aminoadipyl-delta-phosphate => NADP + Phosphate + N2-Acetyl-L-aminoadipate semialdehyde in the cytosol. rxn04658 (EC 1.2.1.-), encoded by 1051655_._5_._peg_._92.

superpathway of cytosolic glycolysis (plants), pyruvate dehydrogenase and TCA cycle
- NAD + CoA + 2-Oxoglutarate <=> NADH + CO2 + Succinyl-CoA in the cytosol. 2-Oxoglutarate dehydrogenase complex (EC 1.2.1.M9, 1.2.4.2, 1.8.1.4), encoded by 1051655_._5_._peg_._461.

Drug metabolism - other enzymes
- PRPP + 5-FU <=> PPi + 5-Fluorouridine monophosphate in the cytosol. 5-fluorouridine monophosphate:diphosphate phospho-alpha-D-ribosyl-transferase (EC 2.4.2.10), encoded by 1051655_._5_._peg_._1754.
- H2O + H+ + 5'-Deoxy-5-fluorocytidine <=> NH3 + Doxifluridine in the cytosol. 5'-deoxy-5-fluorocytidine aminohydrolase (EC 3.5.4.5), encoded by 1051655_._5_._peg_._1641.

C5-Branched dibasic acid metabolism
- CO2 + 2-Oxobutyrate <=> H+ + Methyloxaloacetate in the cytosol. methyloxaloacetate carboxy-lyase (2-oxobutanoate-forming) (EC 4.1.1.3), encoded by 1051655_._5_._peg_._1491.
- L-Citramalyl-CoA <=> H2O + Itaconyl-CoA in the cytosol. (3S)-citramalyl-CoA hydro-lyase (itaconyl-CoA-forming) (EC 4.2.1.56), encoded by 1051655_._5_._peg_._2641.

Tyrosine metabolism
- O2 + 2 p-hydroxyphenylpyruvate <=> 2 CO2 + 2 4-Hydroxyphenylacetate in the cytosol. 4-Hydroxyphenylpyruvate:oxygen oxidoreductase (decarboxylating) (EC 1.2.3.13), encoded by 1051655_._5_._peg_._1786 or 1051655_._5_._peg_._2129.
- NAD + 3,4-Dihydroxyphenylethyleneglycol <=> NADH + H+ + 3,4-Dihydroxymandelaldehyde in the cytosol. 3,4-Dihydroxyphenylethyleneglycol:NAD+ oxidoreductase (EC 1.1.1.1), encoded by 1051655_._5_._peg_._2186 or 1051655_._5_._peg_._708.

sedoheptulose bisphosphate bypass
- ATP + Sedoheptulose7-phosphate <=> ADP + H+ + Sedoheptulose 1,7-bisphosphate in the cytosol. ATP:Sedoheptulose 7-phosphate 1-phosphotransferase (EC 2.7.1.11), encoded by 1051655_._5_._peg_._1361 or 1051655_._5_._peg_._1162.

Polyketide sugar unit biosynthesis
- dTDP-4-amino-4,6-dideoxy-D-glucose <=> NH3 + dTDP-3-oxo-4,6-dideoxy-D-glucose in the cytosol. dTDP-4-amino-4,6-dideoxy-D-glucose ammonia-lyase(dTDP-3-oxo-4,6-dideoxy-D-glucose-forming) (EC 4.3.1.-), encoded by 1051655_._5_._peg_._358.

pentose phosphate pathway (oxidative branch) I
- NADP + D-glucose-6-phosphate <=> NADPH + H+ + 6-phospho-D-glucono-1-5-lactone in the cytosol. D-glucose-6-phosphate:NADP+ 1-oxidoreductase (EC 1.1.1.363, 1.1.1.49), encoded by 1051655_._5_._peg_._711.

2'-deoxymugineic acid phytosiderophore biosynthesis
- 3 S-Adenosyl-L-methionine <=> 4 H+ + 3 5-Methylthioadenosine + Nicotianamine in the cytosol. S-adenosyl-L-methionine:S-adenosyl-L-methionine 3-amino-3-carboxypropyltransferase (EC 2.5.1.43), encoded by 1051655_._5_._peg_._505.

superpathway of pentose and pentitol degradation
- D-Arabinonate <=> H2O + 2-Dehydro-3-deoxy-D-xylonate in the cytosol. D-Arabinonate hydro-lyase (EC 4.2.1.5), encoded by 1051655_._5_._peg_._445.

superpathway of chorismate metabolism
- 1-4-Dihydroxy-2-naphthoate + Farnesylfarnesylgeraniol => CO2 + PPi + 2-Demethylmenaquinol 8 in the cytosol. 1,4-dihydroxy-2-naphthoate octaprenyltransferase (EC 2.5.1.74), no gene assigned.
- S-Adenosyl-L-methionine + 2-Demethylmenaquinol 8 => S-Adenosyl-homocysteine + H+ + Menaquinol 8 in the cytosol. S-adenosylmethione:2-demthylmenaquinole methyltransferase (menaquinone 8) (EC 2.1.1.163), no gene assigned.

enterobacterial common antigen biosynthesis
- UDP-N-acetylglucosamine + Undecaprenylphosphate => UMP + Undecaprenyl diphospho N-acetyl-glucosamine in the cytosol. UDP-N-acetyl-D-glucosamine:undecaprenyl-phosphate N-acetyl-D-glucosamine phosphotransferase (EC 2.7.8.33), no gene assigned.

poly(ribitol phosphate) wall teichoic acid biosynthesis I (B. subtilis)
- UDP-N-acetyl-D-mannosamine + Undecaprenyl diphospho N-acetyl-glucosamine => UDP + N-Acetyl-beta-D-mannosaminyl-1,4-N-acetyl-D- glucosaminyldiphosphoundecaprenol in the cytosol. UDP-N-acetyl-D-mannosamine:N-acetyl-beta-D-glucosaminyldiphosphoundecaprenol beta-1,4-N-acetylmannosaminyltransferase (EC 2.4.1.187), no gene assigned.